One subsystem of iPfu, Genome-scale metabolic model of Pyrococcus furiosus Strain DSM 3638 (zhanglab/GEM-iPfu), a genome-scale metabolic model of an organism or community that the file does not name: 4 reactions and 3 genes.

1. ATP:adenylylsulfate 3-phosphotransferase, EC 2.7.1.25
   ATP + Adenosine 5'-phosphosulfate <-> ADP + 3'-Phosphoadenylyl sulfate  (cytosol)
   Genes: PF1145

2. adenosine 3,5-bisphosphate,sulfite:oxidized-thioredoxin oxidoreductase (3-phosphoadenosine-5-phosphosulfate -forming), EC 1.8.4.8
   3'-Phosphoadenylyl sulfate + Reduced thioredoxin <-> Adenosine 3',5'-bisphosphate + Sulfite + Oxidized thioredoxin  (cytosol)
   Genes: PF1952

3. L-Cysteine:tRNA(Cys) ligase (AMP-forming), EC 6.1.1.16
   ATP + L-Cysteine (Cys-L) + tRNA(Cys) <-> Diphosphate + AMP + L-Cysteinyl-tRNA(Cys)  (cytosol)
   Genes: PF1024

4. 3-Mercaptopyruvate ferredoxin oxidoreductase
   Coenzyme A (CoA) + 2 Oxidized ferredoxin (2[4Fe-4S]) (Fdox) + Mercaptopyruvate <-> CO2 + 2 Proton (H+) + 2 Reduced ferredoxin (2[4Fe-4S]) (Fdred) + Thioglycolyl-CoA  (cytosol)
   Evidence: PMID 24163338

Genes: PF1145, PF1952, PF1024

Subsystem: "Cysteine Metabolism"